Pyruvate metabolism - Colwellia sp. Arc7-635
KEGG pathway cov00620
Organism: Colwellia sp. Arc7-635 (Prokaryotes > Bacteria > other Gammaproteobacteria > Colwellia)
Derived from the reference map by orthology, which does not show that the pathway is active here.
Class: Metabolism > Carbohydrate metabolism

[Pyruvate oxidation, pyruvate => acetyl-CoA (module M00307, complete in this genome)]
(1) Pyruvate + Thiamin diphosphate => 2-(alpha-Hydroxyethyl)thiamine diphosphate. Pyruvate + Thiamin diphosphate <=> 2-(alpha-Hydroxyethyl)thiamine diphosphate + CO2 (R00014, EC 1.2.4.1). Catalysed by pyruvate dehydrogenase E1 component: aceE (EKO29_17880).
(2) 2-(alpha-Hydroxyethyl)thiamine diphosphate + Enzyme N6-(lipoyl)lysine <=> [Dihydrolipoyllysine-residue acetyltransferase] S-acetyldihydrolipoyllysine + Thiamin diphosphate (R03270, EC 1.2.4.1). Catalysed by pyruvate dehydrogenase E1 component: aceE.
(3) [Dihydrolipoyllysine-residue acetyltransferase] S-acetyldihydrolipoyllysine <=> Acetyl-CoA + Enzyme N6-(dihydrolipoyl)lysine. Acetyl-CoA + Enzyme N6-(dihydrolipoyl)lysine <=> CoA + [Dihydrolipoyllysine-residue acetyltransferase] S-acetyldihydrolipoyllysine (R02569, EC 2.3.1.12). Catalysed by pyruvate dehydrogenase E2 component (dihydrolipoyllysine-residue acetyltransferase): aceF (EKO29_17875).
* Alternative to steps 1-3: Pyruvate => Acetyl-CoA. Pyruvate + CoA + NAD+ <=> Acetyl-CoA + CO2 + NADH + H+ (R00209, EC 1.2.1.104). Catalysed by pyruvate dehydrogenase E1 component: aceE; dihydrolipoyl dehydrogenase: lpdA (EKO29_17870); pyruvate dehydrogenase E2 component (dihydrolipoyllysine-residue acetyltransferase): aceF.
(4) Enzyme N6-(dihydrolipoyl)lysine <=> Enzyme N6-(lipoyl)lysine. Enzyme N6-(dihydrolipoyl)lysine + NAD+ <=> Enzyme N6-(lipoyl)lysine + NADH + H+ (R07618, EC 1.8.1.4). Catalysed by dihydrolipoyl dehydrogenase: lpdA.

[Phosphate acetyltransferase-acetate kinase pathway, acetyl-CoA => acetate (module M00579, complete in this genome)]
(1) Acetyl-CoA <=> Acetyl phosphate. Acetyl-CoA + Orthophosphate <=> CoA + Acetyl phosphate (R00230, EC 2.3.1.8). Catalysed by phosphate acetyltransferase: EKO29_09235.
(2) Acetyl phosphate <=> Acetate. ATP + Acetate <=> ADP + Acetyl phosphate (R00315, EC 2.7.2.1). Catalysed by acetate kinase: EKO29_09240.

[Further reactions]
* (S)-Malate <=> Pyruvate + CO2. (S)-Malate + NADP+ <=> Pyruvate + CO2 + NADPH + H+ (R00216, EC 1.1.1.40). Catalysed by malate dehydrogenase (oxaloacetate-decarboxylating)(NADP+): EKO29_01900.
* Oxaloacetate <=> (S)-Malate. (S)-Malate + NAD+ <=> Oxaloacetate + NADH + H+ (R00342, EC 1.1.1.37). Catalysed by malate dehydrogenase: EKO29_18075.
* Pyruvate <=> Phosphoenolpyruvate. ATP + Pyruvate + H2O <=> AMP + Phosphoenolpyruvate + Orthophosphate (R00199, EC 2.7.9.2). Catalysed by pyruvate, water dikinase: EKO29_11470.
* Phosphoenolpyruvate => Pyruvate. ATP + Pyruvate <=> ADP + Phosphoenolpyruvate (R00200, EC 2.7.1.40). Catalysed by pyruvate kinase: pyk (EKO29_10795).
* Acetyl phosphate => Acetate. Acetyl phosphate + H2O <=> Acetate + Orthophosphate (R00317, EC 3.6.1.7). Catalysed by acylphosphatase: EKO29_07470.
* Acetate <=> Acetyl adenylate. ATP + Acetate <=> Diphosphate + Acetyl adenylate (R00316, EC 6.2.1.1). Catalysed by acetyl-CoA synthetase: acs (EKO29_17235).
* Acetyl adenylate <=> Acetyl-CoA. Acetyl adenylate + CoA <=> AMP + Acetyl-CoA (R00236, EC 6.2.1.1). Catalysed by acetyl-CoA synthetase: acs.
* Acetyl-CoA => Acetoacetyl-CoA. 2 Acetyl-CoA <=> CoA + Acetoacetyl-CoA (R00238, EC 2.3.1.9). Catalysed by acetyl-CoA C-acetyltransferase: EKO29_09910, EKO29_12755.
* Acetyl-CoA => (S)-Malate. (S)-Malate + CoA <=> Acetyl-CoA + H2O + Glyoxylate (R00472, EC 2.3.3.9). Catalysed by malate synthase: EKO29_17105.
* (S)-Malate <=> Pyruvate. (S)-Malate + NAD+ <=> Pyruvate + CO2 + NADH + H+ (R00214, EC 1.1.1.38). Catalysed by malate dehydrogenase (oxaloacetate-decarboxylating): EKO29_04160.
* Acetyl-CoA => Malonyl-CoA. ATP + Acetyl-CoA + HCO3- <=> ADP + Orthophosphate + Malonyl-CoA (R00742, EC 6.4.1.2). Catalysed by acetyl-CoA carboxylase, biotin carboxylase subunit: accC (EKO29_03135); acetyl-CoA carboxylase carboxyl transferase subunit alpha: accA (EKO29_08750); acetyl-CoA carboxylase carboxyl transferase subunit beta: EKO29_15670; acetyl-CoA carboxylase biotin carboxyl carrier protein: EKO29_03140.
* Acetyl-CoA => alpha-Isopropylmalate. alpha-Isopropylmalate + CoA <=> Acetyl-CoA + 3-Methyl-2-oxobutanoic acid + H2O (R01213, EC 2.3.3.13). Catalysed by 2-isopropylmalate synthase: EKO29_15345.
* Oxaloacetate <=> Phosphoenolpyruvate. ATP + Oxaloacetate <=> ADP + Phosphoenolpyruvate + CO2 (R00341, EC 4.1.1.49). Catalysed by phosphoenolpyruvate carboxykinase (ATP): pckA (EKO29_01135).
* Phosphoenolpyruvate => Pyruvate. Nucleoside triphosphate + Pyruvate <=> NDP + Phosphoenolpyruvate (R02320, EC 2.7.1.40). Catalysed by pyruvate kinase: pyk.
* Oxaloacetate => Pyruvate. Oxaloacetate + 2 Sodium cation <=> Pyruvate + CO2 + 2 Sodium cation (R12212, EC 7.2.4.2). Catalysed by oxaloacetate decarboxylase (Na+ extruding) subunit alpha: oadA (EKO29_14960); oxaloacetate decarboxylase (Na+ extruding) subunit gamma: EKO29_14965; carboxybiotin decarboxylase: EKO29_14955.
* (S)-Malate <=> Fumarate. (S)-Malate <=> Fumarate + H2O (R01082, EC 4.2.1.2). Catalysed by fumarate hydratase, class I: EKO29_05360; fumarate hydratase, class II: EKO29_11635.
* Acetaldehyde <=> Acetate. Acetaldehyde + NAD+ + H2O <=> Acetate + NADH + H+ (R00710, EC 1.2.1.3). Catalysed by aldehyde dehydrogenase (NAD+): EKO29_12365.
* Ethanol <=> Acetaldehyde. Ethanol + NAD+ <=> Acetaldehyde + NADH + H+ (R00754, EC 1.1.1.1). Catalysed by S-(hydroxymethyl)glutathione dehydrogenase / alcohol dehydrogenase: EKO29_11085; alcohol dehydrogenase, propanol-preferring: adhP (EKO29_11705); alcohol dehydrogenase: EKO29_10305.
* (R)-S-Lactoylglutathione => (R)-Lactate. (R)-S-Lactoylglutathione + H2O <=> Glutathione + (R)-Lactate (R01736, EC 3.1.2.6). Catalysed by hydroxyacylglutathione hydrolase: gloB (EKO29_11835).
* (R)-Lactaldehyde <=> Methylglyoxal. (R)-Lactaldehyde + NAD+ <=> Methylglyoxal + NADH + H+ (R02527, EC 1.1.1.79). Catalysed by glyoxylate/hydroxypyruvate reductase: EKO29_14525.
* (R)-S-Lactoylglutathione <=> Methylglyoxal. (R)-S-Lactoylglutathione <=> Glutathione + Methylglyoxal (R02530, EC 4.4.1.5). Catalysed by lactoylglutathione lyase: EKO29_07565, EKO29_08805.

[Modules complete in this genome]
* Phosphate acetyltransferase-acetate kinase pathway, acetyl-CoA => acetate (M00579)
* Pyruvate oxidation, pyruvate => acetyl-CoA (M00307)
